One subsystem of Bradyrhizobium_SEED_model (jplfaria/play), a genome-scale metabolic model of an organism or community that the file does not name: 25 reactions.
The model file names no subsystems; reactions are grouped by the subsystem or pathway that their identifiers have in BiGG, VMH, KEGG or MetaCyc, so a group may be only a fragment of its pathway.

reaction | equation | compartment | EC | gene rule | PMID
H2Ot5 | H2O [cytosol_0] → H2O [extracellular_0] | several | - | unknown gene | -
Mg2 plus importing ATPase | H2O [cytosol_0] + ATP [cytosol_0] + Mg [extracellular_0] → ADP [cytosol_0] + Phosphate [cytosol_0] + H+ [cytosol_0] + Mg [cytosol_0] | several | 3.6.3.2, 7.2.2.m | unknown gene | -
ATP phosphohydrolase ferric ion transporting | H2O [cytosol_0] + ATP [cytosol_0] + fe3 [extracellular_0] → ADP [cytosol_0] + Phosphate [cytosol_0] + H+ [cytosol_0] + fe3 [cytosol_0] | several | 3.6.3.30, 7.2.2.e | unknown gene | -
O2 transport via diffusion | O2 [extracellular_0] ⇌ O2 [cytosol_0] | several | - | unknown gene | -
CO2 transporter via diffusion | CO2 [extracellular_0] ⇌ CO2 [cytosol_0] | several | - | unknown gene | -
Hydrogenase (Demethylmenaquinone-8: 2 protons) | 2 H+ [extracellular_0] + 2-Demethylmenaquinol 8 [cytosol_0] → 2-Demethylmenaquinone 8 [cytosol_0] + H2 [cytosol_0] + 2 H+ [cytosol_0] | several | 1.18.99.1 | unknown gene | -
Nicotinate transport Plasma membrane | Niacin [extracellular_0] → Niacin [cytosol_0] | several | - | unknown gene | -
Pyridoxal transport | Pyridoxal [extracellular_0] → Pyridoxal [cytosol_0] | several | - | unknown gene | -
folate transport via proton simport | Folate [extracellular_0] + H+ [extracellular_0] → Folate [cytosol_0] + H+ [cytosol_0] | several | - | unknown gene | -
D glucose transport via PEP Pyr PTS | Phosphoenolpyruvate [cytosol_0] + D-Glucose [extracellular_0] → D-glucose-6-phosphate [cytosol_0] + Pyruvate [cytosol_0] | several | - | unknown gene | -
Glucose-6-phosphate transport via phosphate antiport | 2 Phosphate [extracellular_0] + D-glucose-6-phosphate [cytosol_0] ⇌ 2 Phosphate [cytosol_0] + D-glucose-6-phosphate [extracellular_0] | several | - | unknown gene | -
D-Glucose 6-phosphate transport via proton symport | D-glucose-6-phosphate [extracellular_0] + H+ [extracellular_0] ⇌ D-glucose-6-phosphate [cytosol_0] + H+ [cytosol_0] | several | - | unknown gene | -
Ammonia transport via diffusion | NH3 [extracellular_0] → NH3 [cytosol_0] | several | - | unknown gene | -
Transport of cytidine extracellular | Cytidine [extracellular_0] + H+ [extracellular_0] → Cytidine [cytosol_0] + H+ [cytosol_0] | several | - | unknown gene | -
riboflavin transport in via proton symport | Riboflavin [extracellular_0] + H+ [extracellular_0] → H+ [cytosol_0] + Riboflavin [cytosol_0] | several | - | unknown gene | - Closed in the default model.
Nitrogen exchange, diffusion | N2 [cytosol_0] → N2 [extracellular_0] | several | - | unknown gene | -
Pantothenate reversible transport via proton symport | PAN [extracellular_0] + H+ [extracellular_0] → PAN [cytosol_0] + H+ [cytosol_0] | several | - | unknown gene | -
Potassium uptake | K+ [extracellular_0] → K+ [cytosol_0] | several | 1.A.1.-.- | unknown gene | -
calcium efflux  via ABC system | H+ [cytosol_0] + Phosphate [cytosol_0] + ADP [cytosol_0] + Ca2+ [extracellular_0] → H2O [cytosol_0] + Ca2+ [cytosol_0] + ATP [cytosol_0] | several | 3.6.3.-, 3.6.3.8, 7.2.2.h | unknown gene | -
Zn2 plus exporting ATPase | Zn2+ [extracellular_0] + Phosphate [cytosol_0] + H+ [cytosol_0] + ADP [cytosol_0] → ATP [cytosol_0] + Zn2+ [cytosol_0] + H2O [cytosol_0] | several | 3.6.3.5, 7.2.2.j | unknown gene | -
manganese transport in via proton symport | H+ [extracellular_0] + Mn2+ [extracellular_0] → Mn2+ [cytosol_0] + H+ [cytosol_0] | several | 2.A.55.-.- | unknown gene | -
copper uptake | Cu2+ [extracellular_0] → Cu2+ [cytosol_0] | several | - | unknown gene | -
sulfate transport in via proton symport | H+ [extracellular_0] + Sulfate [extracellular_0] → Sulfate [cytosol_0] + H+ [cytosol_0] | several | 2.A.53.-.- | unknown gene | -
chlorideion transport out via diffusion | Cl- [extracellular_0] → Cl- [cytosol_0] | several | - | unknown gene | -
cobalt transport in/out via permease (no H+) | Co2+ [extracellular_0] → Co2+ [cytosol_0] | several | - | unknown gene | -

Subsystem: Transport